One subsystem of filtered-Reactions.tbl (DriesClose/Validation-PaRMMoSaHN), a genome-scale metabolic model of an organism or community that the file does not name: 23 reactions and 2 genes.

reaction | equation | compartment | EC | gene rule | PMID
2,5-dioxopentanoate:NADP+ 5-oxidoreductase | H2O + NADP + 2,5-Dioxopentanoate <-> 2 H+ + 2-Oxoglutarate + NADPH | cytosol | 1.2.1.3, 1.1.1.70 | OCPOBL_10960 or OCPOBL_13455 | -
Acetaldehyde:NAD+ oxidoreductase | H2O + NAD + Acetaldehyde -> 2 H+ + NADH + Acetate | cytosol | 1.2.1.3, 1.1.1.70 | OCPOBL_10960 or OCPOBL_13455 | -
3-aminopropanal:NAD+ oxidoreductase | 2 H+ + NADH + beta-Alanine <-> H2O + NAD + 3-Aminopropanal | cytosol | 1.2.1.3, 1.1.1.70 | OCPOBL_10960 or OCPOBL_13455 | -
D-Glyceraldehyde:NAD+ oxidoreductase | H2O + NAD + D-Glyceraldehyde -> 2 H+ + NADH + Glycerate | cytosol | 1.2.1.3, 1.1.1.70 | OCPOBL_10960 or OCPOBL_13455 | -
4-Aminobutyraldehyde:NAD+ oxidoreductase | H2O + NADP + 4-Aminobutanal -> 2 H+ + NADPH + GABA | cytosol | 1.2.1.3, 1.1.1.70 | OCPOBL_10960 or OCPOBL_13455 | -
4-aminobutanal:NAD+ 1-oxidoreductase | H2O + NAD + 4-Aminobutanal -> 2 H+ + NADH + GABA | cytosol | 1.2.1.3, 1.1.1.70 | OCPOBL_10960 or OCPOBL_13455 | -
Indole-3-acetaldehyde:NAD+ oxidoreductase | H2O + NAD + Indoleacetaldehyde <-> 2 H+ + NADH + Indoleacetate | cytosol | 1.2.1.3, 1.1.1.70 | OCPOBL_10960 or OCPOBL_13455 | -
2-Propyn-1-al:NAD+ oxidoreductase | H2O + NAD + 2-Propyn-1-al <-> 2 H+ + NADH + Propynoate | cytosol | 1.2.1.3, 1.1.1.70 | OCPOBL_10960 or OCPOBL_13455 | -
D-Glucuronolactone:NAD+ oxidoreductase | 2 H2O + NAD + Glucurone -> 3 H+ + NADH + D-Glucarate | cytosol | 1.2.1.3, 1.1.1.70 | OCPOBL_10960 or OCPOBL_13455 | -
4-Trimethylammoniobutanal:NAD+ 1-oxidoreductase | H2O + NAD + 4-Trimethylammoniobutanal <-> 2 H+ + NADH + gamma-butyrobetaine | cytosol | 1.2.1.3, 1.1.1.70 | OCPOBL_10960 or OCPOBL_13455 | -
3,4-Dihydroxyphenylacetaldehyde:NAD+ oxidoreductase | H2O + NAD + Protocatechuatealdehyde <-> 2 H+ + NADH + Homoprotocatechuate | cytosol | 1.2.1.3, 1.1.1.70 | OCPOBL_10960 or OCPOBL_13455 | -
(S)-Methylmalonate semialdehyde:NAD+ oxidoreductase | H2O + NAD + 3-Oxo-2-methylpropanoate <-> 2 H+ + NADH + Methylmalonate | cytosol | 1.2.1.3, 1.1.1.70 | OCPOBL_10960 or OCPOBL_13455 | -
Imidazole acetaldehyde:NAD+ oxidoreductase | H2O + NAD + Imidazole acetaldehyde <-> 2 H+ + NADH + 4-Imidazoleacetate | cytosol | 1.2.1.3, 1.1.1.70 | OCPOBL_10960 or OCPOBL_13455 | -
3alpha,7alpha-Dihydroxy-5beta-cholestan-26-al:NAD+ oxidoreductase | H2O + NAD + 3alpha,7alpha-Dihydroxy-5beta-cholestan-26-al <-> 2 H+ + NADH + 3alpha,7alpha-Dihydroxy-5beta-cholestanate | cytosol | 1.2.1.3, 1.1.1.70 | OCPOBL_10960 or OCPOBL_13455 | -
3,4-Dihydroxymandelaldehyde:NAD+ oxidoreductase | H2O + NAD + 3,4-Dihydroxymandelaldehyde <-> 2 H+ + NADH + Dihydroxymandelic acid | cytosol | 1.2.1.3, 1.1.1.70 | OCPOBL_10960 or OCPOBL_13455 | -
3-Methoxy-4-hydroxyphenylglycolaldehyde:NAD+ oxidoreductase | H2O + NAD + 3-Methoxy-4-hydroxyphenylglycolaldehyde <-> 2 H+ + NADH + Vanillylmandelic acid | cytosol | 1.2.1.3, 1.1.1.70 | OCPOBL_10960 or OCPOBL_13455 | -
5-Hydroxyindoleacetaldehyde:NAD+ oxidoreductase | H2O + NAD + 5-Hydroxyindoleacetaldehyde <-> 2 H+ + NADH + 5-Hydroxyindoleacetate | cytosol | 1.2.1.3, 1.1.1.70 | OCPOBL_10960 or OCPOBL_13455 | -
N4-Acetylaminobutanal:NAD+ oxidoreductase | H2O + NAD + N4-Acetylaminobutanal <-> 2 H+ + NADH + 4-Acetamidobutanoate | cytosol | 1.2.1.3, 1.1.1.70 | OCPOBL_10960 or OCPOBL_13455 | -
Chloroacetaldehyde:NAD+ oxidoreductase | H2O + NAD + 2-Chloroethanal <-> 2 H+ + NADH + Chloroacetic acid | cytosol | 1.2.1.3, 1.1.1.70 | OCPOBL_10960 or OCPOBL_13455 | -
Aldehyde:NAD+ oxidoreductase | H2O + NAD + Perillaldehyde <-> 2 H+ + NADH + Perillic acid | cytosol | 1.2.1.3, 1.1.1.70 | OCPOBL_10960 or OCPOBL_13455 | -
1-octanal dehydrogenase (NAD+) | H2O + NAD + octanal <-> 2 H+ + NADH + octanoate | cytosol | 1.2.1.3, 1.1.1.70 | OCPOBL_10960 or OCPOBL_13455 | -
3-Butyn-1-al:NAD+ oxidoreductase | H2O + NAD + 3-Butyn-1-al <-> 2 H+ + NADH + 3-Butynoate | cytosol | 1.2.1.3, 1.1.1.70 | OCPOBL_10960 or OCPOBL_13455 | -
ALDEHYDE DEHYDROGENASE | H2O + NAD + 2-Oxopropanal -> Pyruvate + 2 H+ + NADH | cytosol | 1.2.1.3, 1.1.1.70 | OCPOBL_10960 or OCPOBL_13455 | -

Subsystem: ethanol degradation III